One subsystem of AGORA2 Salmonella enterica subsp enterica serovar Agona str 45 E 09, a genome-scale metabolic model of Salmonella enterica subsp enterica serovar Agona str 45 E 09, version 2.01: 18 reactions and 23 genes.

1. ATP phosphoribosyltransferase, EC 2.4.2.17
   ATP + 5-Phospho-alpha-D-ribose 1-diphosphate → Diphosphate + 1-(5-Phosphoribosyl)-ATP  (cytosol)
   Genes: 1265653.3.2032_1.peg

2. phosphoribosyl-ATP pyrophosphatase, EC 3.6.1.31
   H2O + 1-(5-Phosphoribosyl)-ATP → H+ + Diphosphate + 1-(5-Phosphoribosyl)-AMP  (cytosol)
   Genes: 1265653.3.2025_5_4.peg

3. phosphoribosyl-AMP cyclohydrolase, EC 3.5.4.19
   H2O + 1-(5-Phosphoribosyl)-AMP → 1-(5-Phosphoribosyl)-5-[(5-phosphoribosylamino)methylideneamino]imidazole-4-carboxamide  (cytosol)
   Genes: 1265653.3.2025_5_4.peg

4. 1-(5-phosphoribosyl)-5-[(5-phosphoribosylamino)methylideneamino)imidazole-4-carboxamide isomerase, EC 5.3.1.16
   1-(5-Phosphoribosyl)-5-[(5-phosphoribosylamino)methylideneamino]imidazole-4-carboxamide ⇌ 5-[(5-phospho-1-deoxyribulos-1-ylamino)methylideneamino]-1-(5-phosphoribosyl)imidazole-4-carboxamide  (cytosol)
   Genes: 1265653.3.2027_6.peg

5. Imidazole-glycerol-3-phosphate synthase, EC 2.4.2.-
   L-glutamine + 5-[(5-phospho-1-deoxyribulos-1-ylamino)methylideneamino]-1-(5-phosphoribosyl)imidazole-4-carboxamide → 5-Amino-1-(5-Phospho-D-ribosyl)imidazole-4-carboxamide + D-erythro-1-(Imidazol-4-yl)glycerol 3-phosphate + L-glutamate + H+  (cytosol)
   Genes: 1265653.3.2028_7.peg

6. imidazoleglycerol-phosphate dehydratase, EC 4.2.1.19
   D-erythro-1-(Imidazol-4-yl)glycerol 3-phosphate → H2O + 3-(Imidazol-4-yl)-2-oxopropyl phosphate  (cytosol)
   Genes: 1265653.3.2029_11_8.peg

7. Histidinol-phosphate aminotransferase (EC 2.6.1.9)
   2-Oxoglutarate + L-Histidinol phosphate ⇌ L-glutamate + 3-(Imidazol-4-yl)-2-oxopropyl phosphate  (cytosol)
   Genes: 1265653.3.2030_9.peg

8. histidinol-phosphatase, EC 3.1.3.15
   H2O + L-Histidinol phosphate → L-Histidinol + phosphate  (cytosol)
   Genes: 1265653.3.2029_11_8.peg

9. histidinol dehydrogenase, EC 1.1.1.23
   H2O + L-Histidinol + 2 NAD+ → 3 H+ + L-histidine + 2 NADH  (cytosol)
   Genes: 1265653.3.2031_15.peg

10. Histidase, EC 4.3.1.3
   L-histidine → Ammonium + Urocanate  (cytosol)

11. Urocanase, EC 4.2.1.49
   H2O + Urocanate → 4-Imidazolone-5-propanoate  (cytosol)
   Genes: SA45_RS22455 or WP_024140492.1

12. Imidazolonepropionase, EC 3.5.2.7
   4-Imidazolone-5-propanoate + H2O → N-Formimidoyl-L-glutamate + H+  (cytosol)
   Genes: WP_001249477.1 or SA45_RS11650

13. formimidoylglutamase, EC 3.5.3.8
   N-Formimidoyl-L-glutamate + H2O + H+ → Formamide + L-glutamate  (cytosol)
   Genes: SA45_RS26550 or SA45_RS28125

14. L-histidinol:NAD+ oxidoreductase
   L-Histidinol + NAD+ ⇌ H+ + L-Histidinal + NADH  (cytosol)
   Genes: (WP_000009622.1 or SA45_RS16285) or (SA45_RS16285 or WP_000009622.1)

15. L-histidinal:NAD+ oxidoreductase
   H2O + L-Histidinal + NAD+ → 2 H+ + L-histidine + NADH  (cytosol)
   Genes: (WP_000009622.1 or SA45_RS16285) or (SA45_RS16285 or WP_000009622.1)

16. Imidazole Acetaldeyde Dehydrogenase, EC 1.2.1.3
   H2O + imidazole-4-acetaldehyde + NAD+ → 2 H+ + imidazol-4-ylacetate + NADH  (cytosol)
   Genes: WP_001097674.1 or WP_000153505.1 or WP_000985847.1 or WP_001075642.1 or SA45_RS08650 or WP_000183988.1

17. iad[c] amidohydrolase, EC 3.5.1.4
   H2O + Indole-3-acetamide → indole-3-acetate + Ammonium  (cytosol)
   Genes: SA45_RS22695

18. N-Formyl-L-aspartate amidohydrolase
   H2O + N-Formyl-L-aspartate ⇌ L-aspartate + Formate  (cytosol)
   Genes: SA45_RS15340

Genes: 1265653.3.2032_1.peg, SA45_RS26550, SA45_RS28125, 1265653.3.2031_15.peg, WP_000009622.1, SA45_RS16285, 1265653.3.2029_11_8.peg, 1265653.3.2030_9.peg, 1265653.3.2028_7.peg, WP_001097674.1, WP_000153505.1, WP_000985847.1, WP_001075642.1, SA45_RS08650, WP_000183988.1, SA45_RS22695, WP_001249477.1, SA45_RS11650, SA45_RS15340, 1265653.3.2025_5_4.peg, 1265653.3.2027_6.peg, SA45_RS22455, WP_024140492.1

Subsystem: Histidine metabolism